Sphingolipid metabolism in Escherichia coli E101
Subsystem of AGORA2 Escherichia coli E101, a genome-scale metabolic model of Escherichia coli E101, version 2.01. It holds 13 reactions and 7 genes.

reaction | equation | compartment | EC | gene rule | PMID
AGAGGCERH: N-Acetyl-D-galactosaminyl-(N-acetylneuraminyl)-D-galactosyl-D-glucosylceramide Hydrolase | N-Acetyl-D-galactosaminyl-1,4-beta-N-acetylneuraminyl-2,3-alpha-D- galactosyl-1,4-beta-D-glucosylceramide + Water ⇌ N-acetylneuraminate + GA2 | cytosol | - | WP_000871520.1 | -
DGALGCH: (N-Acetylneuraminyl)-D-galactosyl-D-glucosylceramide hydrolase | beta-D-Galactosyl-1,4-beta-D-glucosylceramide + N-acetylneuraminate ⇌ alpha-N-acetylneuraminosyl-(2->3)-beta-D-galactosyl-(1->4)-beta-D-glucosylceramide(1-) + Water | cytosol | - | WP_000871520.1 | -
BGBGCGH: beta-D-Galactosyl-1,4-beta-D-glucosylceramide galactohydrolase | beta-D-Galactosyl-1,4-beta-D-glucosylceramide + Water ⇌ D-Galactose + D-glucosyl-N-acylsphingosine | cytosol | - | ESOG_RS09660 | -
BGSLGCGH: beta-D-Galactosyl-1,4-beta-D-glucosylceramide galactohydrolase | beta-D-Galactosyl-1,4-beta-D-glucosylceramide + Water ⇌ beta D-Galactose + D-glucosyl-N-acylsphingosine | cytosol | - | ESOG_RS09660 | -
HMR_0767: Phosphatidate Phosphatase | ceramide 1-phosphate(2-) + Water → N-acylsphingosine + hydrogenphosphate | cytosol | 3.1.3.4 | WP_001362474.1 | -
SMS: Sphingomyelin Synthase (Homo Sapiens) | N-acylsphingosine + Phosphatidylcholine → diglyceride + sphingomyelin betaine | cytosol | - | WP_000461646.1 | -
HMR_0795: Sphingomyelin Phosphodiesterase | Water + sphingomyelin betaine → choline phosphate(1-) + N-acylsphingosine + proton | cytosol | 3.1.4.12 | ESOG_RS22990 | -
r0789: S-Adenosyl-L-Methionine:Phosphodimethylethanolamine N-Methyltransferase | Phosphodimethylethanolamine + S-Adenosyl-L-methionine ⇌ S-Adenosyl-L-homocysteine + choline phosphate(1-) | cytosol | 2.1.1.103 | WP_000139122.1 | -
r0788: S-Adenosyl-L-Methionine:Methylethanolamine Phosphate N-Methyltransferase | N-methylethanolaminium phosphate(1-) + S-Adenosyl-L-methionine ⇌ Phosphodimethylethanolamine + S-Adenosyl-L-homocysteine + 2 proton | cytosol | 2.1.1.103 | WP_000139122.1 | -
HMR_0775: Phosphatidate Phosphatase | Water + sphingosine 1-phosphate(1-) → hydrogenphosphate + sphingosine(1+) | cytosol | 3.1.3.4 | WP_001362474.1 | -
NEU21: Sialidase, Cytosol (Neu2) | N-acetylneuraminosyl-D-galactosyl-N-acetyl-D-galactosaminyl-(N-acetylneuraminosyl)-D-galactosyl-D-glucosylceramide dianion + Water → N-acetylneuraminate + ganglioside GM1 | cytosol | - | WP_000871520.1 | -
SERPT: Serine C-Palmitoyltransferase | proton + Palmitoyl-CoA (n-C16:0CoA) + L-serine → (2S)-1-hydroxy-3-oxooctadecan-2-aminium + Carbon dioxide + Coenzyme A | cytosol | 2.3.1.50 | WP_000184815.1 | -
r0787: 3-Sn-Phosphatidate Phosphohydrolase Sphingolipid Metabolism | Water + (2S,3R)-2-azaniumyl-3-hydroxyoctadecyl phosphate → hydrogenphosphate + sphinganine(1+) | cytosol | 3.1.3.4 | WP_001362474.1 | -